Selenoamino acid metabolism in Acinetobacter baumannii strain 470.3044
Subsystem of iCN718 strain model 470.3044, a genome-scale metabolic model of Acinetobacter baumannii strain 470.3044. It holds 7 reactions and 8 genes.

reaction | equation | compartment | EC | gene rule | PMID
Selenocystathionine L-homocysteine-lyase (deaminating), cytosol | H2O + Selenocystathionine => H+ + Ammonium + Pyruvate + Selenohomocysteine | cytosol | 4.4.1.8 | ABAYE0405 | -
Se-Adenosylselenohomocysteine hydrolase | H2O + Se-Adenosylselenohomocysteine <=> Adenosine + H+ + Selenohomocysteine | cytosol | 3.3.1.1 | ABAYE1142 | -
Se-Adenosylselenohomocysteine hydrolase | H2O + Se-Adenosylselenohomocysteine => Adenosine + Selenohomocysteine | cytosol | 3.3.1.1 | - | -
Selenomethionine adenosyltransferase | ATP C10H12N5O13P3 + H2O + Selenomethionine => Phosphate + Diphosphate + Se-Adenosylselenomethionine | cytosol | 2.5.1.6 | ABAYE2118 | -
Selenate adenylyltransferase | ATP C10H12N5O13P3 + H+ + Selenate <=> Adenylylselenate + Diphosphate | cytosol | 2.7.7.4 | ABAYE2790 and ABAYE2791 | -
O3-Acetyl-L-serine acetate-lyase (adding hydrogen sulfide), cytosol | O-Acetyl-L-serine + Selenide => Acetate + 2 H+ + Selenocysteine | cytosol | 2.5.1.47 | ABAYE3184 or ABAYE3696 | -
Selenocysteine lyase (nadph) | NADPH + Selenocysteine <=> L-Alanine + NADP+ + Selenide | cytosol | - | ABAYE2250 | -

Genes: ABAYE0405, ABAYE2118, ABAYE3184, ABAYE3696, ABAYE2790, ABAYE2791, ABAYE1142, ABAYE2250